One subsystem of Path2Models BMID000000141941, a genome-scale metabolic model of Vibrio anguillarum (strain ATCC 68554 / 775): 7 reactions and 7 genes.
The model assigns no subsystems; reactions are grouped by the KEGG pathway of their KEGG reaction, so a group may be only a fragment of its pathway. Arrows are two-way because the pipeline did not curate directions.

1. 1D-myo-Inositol 3-phosphate phosphohydrolase, EC 3.1.3.25
   H2O + 1D-myo-inositol 3-phosphate(2-) <-> myo-inositol + phosphate  (intracellular)
   Genes: VAA_00522

2. myo-Inositol:NAD+ 2-oxidoreductase, EC 1.1.1.18
   H(+) + NADH(2-) + 2,4,6/3,5-pentahydroxycyclohexanone <-> myo-inositol + NAD(+)  (intracellular)
   Genes: VAA_01471

3. dTDP-6-deoxy-L-talose:NADP+ 4-oxidoreductase, EC 1.1.1.133, 1.1.1.134
   H(+) + dTDP-4-dehydro-6-deoxy-L-mannose(2-) + NADPH <-> NADP(+) + dTDP-6-deoxy-beta-L-mannose  (intracellular)
   Genes: VAA_02478

4. dTDP-4-dehydro-6-deoxy-D-glucose 3,5-epimerase, EC 5.1.3.13
   dTDP-4-dehydro-6-deoxy-L-mannose(2-) <-> dTDP-4-dehydro-6-deoxy-alpha-D-glucose  (intracellular)
   Genes: VAA_02479

5. dTDPglucose 4,6-hydro-lyase, EC 4.2.1.46
   H2O + dTDP-4-dehydro-6-deoxy-alpha-D-glucose <-> dTDP-alpha-D-glucose  (intracellular)
   Genes: VAA_02476

6. dTTP:alpha-D-glucose-1-phosphate thymidylyltransferase, EC 2.7.7.24, 2.7.7.33
   H(+) + diphosphate(3-) + dTDP-alpha-D-glucose <-> H(+) + dTTP(3-) + alpha-D-glucose 1-phosphate(2-)  (intracellular)
   Genes: VAA_02477

7. alpha-D-Glucose 1-phosphate 1,6-phosphomutase, EC 5.4.2.2, 5.4.2.5
   beta-D-glucose 6-phosphate(2-) <-> alpha-D-glucose 1-phosphate(2-)  (intracellular)
   Genes: VAA_03420

Genes: VAA_00522, VAA_02478, VAA_02479, VAA_02476, VAA_02477, VAA_03420, VAA_01471

Subsystem: Streptomycin biosynthesis